MetaCyc:plaunotol biosynthesis in an organism or community that the file does not name
Subsystem of Model Exported from COBRA Toolbox (emilpaulitz/PCM), a genome-scale metabolic model of an organism or community that the file does not name. It holds 20 reactions and 9 genes.

1. geranylgeranyl pyrophosphate synthetase d0 (GPPS_h_EXP_1), EC 2.5.1.29
   [PR0101] Isopentenyl_diphosphate + [PR010301] trans_trans-Farnesyl_diphosphate + 7.83232 prot_G00511 => Diphosphate, Pyrophosphate + Geranylgeranyl_diphosphate  (chloroplast)
   Genes: ATAre_1_2G18240
   Rhea 17653, 17654; KEGG R02061; MetaNetX MNXR198305

2. geranylgeranyl_pyrophosphate_synthetase_d0 (reversible) (GPPS_h_REV_EXP_1), EC 2.5.1.29
   Diphosphate, Pyrophosphate + Geranylgeranyl_diphosphate + 7.83232 prot_G00511 => [PR0101] Isopentenyl_diphosphate + [PR010301] trans_trans-Farnesyl_diphosphate  (chloroplast)
   Genes: ATAre_1_2G18240
   Rhea 17653, 17654; KEGG R02061; MetaNetX MNXR198305

3. geranylgeranyl pyrophosphate synthetase d0 (GPPS_h_EXP_10), EC 2.5.1.29
   [PR0101] Isopentenyl_diphosphate + [PR010301] trans_trans-Farnesyl_diphosphate + 8.44217 prot_G01095 + 7.40884 prot_G01153 => Diphosphate, Pyrophosphate + Geranylgeranyl_diphosphate  (chloroplast)
   Genes: ATAre_1_4G43370 and ATAre_1_4G45000
   Rhea 17653, 17654; KEGG R02061; MetaNetX MNXR198305

4. geranylgeranyl_pyrophosphate_synthetase_d0 (reversible) (GPPS_h_REV_EXP_10), EC 2.5.1.29
   Diphosphate, Pyrophosphate + Geranylgeranyl_diphosphate + 8.44217 prot_G01095 + 7.40884 prot_G01153 => [PR0101] Isopentenyl_diphosphate + [PR010301] trans_trans-Farnesyl_diphosphate  (chloroplast)
   Genes: ATAre_1_4G43370 and ATAre_1_4G45000
   Rhea 17653, 17654; KEGG R02061; MetaNetX MNXR198305

5. geranylgeranyl pyrophosphate synthetase d0 (GPPS_h_EXP_2), EC 2.5.1.29
   [PR0101] Isopentenyl_diphosphate + [PR010301] trans_trans-Farnesyl_diphosphate + 8.14596 prot_G00655 => Diphosphate, Pyrophosphate + Geranylgeranyl_diphosphate  (chloroplast)
   Genes: ATAre_1_3G23470
   Rhea 17653, 17654; KEGG R02061; MetaNetX MNXR198305

6. geranylgeranyl_pyrophosphate_synthetase_d0 (reversible) (GPPS_h_REV_EXP_2), EC 2.5.1.29
   Diphosphate, Pyrophosphate + Geranylgeranyl_diphosphate + 8.14596 prot_G00655 => [PR0101] Isopentenyl_diphosphate + [PR010301] trans_trans-Farnesyl_diphosphate  (chloroplast)
   Genes: ATAre_1_3G23470
   Rhea 17653, 17654; KEGG R02061; MetaNetX MNXR198305

7. geranylgeranyl pyrophosphate synthetase d0 (GPPS_h_EXP_3), EC 2.5.1.29
   [PR0101] Isopentenyl_diphosphate + [PR010301] trans_trans-Farnesyl_diphosphate + 8.12197 prot_G00790 => Diphosphate, Pyrophosphate + Geranylgeranyl_diphosphate  (chloroplast)
   Genes: ATAre_1_3G23500
   Rhea 17653, 17654; KEGG R02061; MetaNetX MNXR198305

8. geranylgeranyl_pyrophosphate_synthetase_d0 (reversible) (GPPS_h_REV_EXP_3), EC 2.5.1.29
   Diphosphate, Pyrophosphate + Geranylgeranyl_diphosphate + 8.12197 prot_G00790 => [PR0101] Isopentenyl_diphosphate + [PR010301] trans_trans-Farnesyl_diphosphate  (chloroplast)
   Genes: ATAre_1_3G23500
   Rhea 17653, 17654; KEGG R02061; MetaNetX MNXR198305

9. geranylgeranyl pyrophosphate synthetase d0 (GPPS_h_EXP_4), EC 2.5.1.29
   [PR0101] Isopentenyl_diphosphate + [PR010301] trans_trans-Farnesyl_diphosphate + 8.1649 prot_G00781 => Diphosphate, Pyrophosphate + Geranylgeranyl_diphosphate  (chloroplast)
   Genes: ATAre_1_3G23520
   Rhea 17653, 17654; KEGG R02061; MetaNetX MNXR198305

10. geranylgeranyl_pyrophosphate_synthetase_d0 (reversible) (GPPS_h_REV_EXP_4), EC 2.5.1.29
   Diphosphate, Pyrophosphate + Geranylgeranyl_diphosphate + 8.1649 prot_G00781 => [PR0101] Isopentenyl_diphosphate + [PR010301] trans_trans-Farnesyl_diphosphate  (chloroplast)
   Genes: ATAre_1_3G23520
   Rhea 17653, 17654; KEGG R02061; MetaNetX MNXR198305

11. geranylgeranyl pyrophosphate synthetase d0 (GPPS_h_EXP_5), EC 2.5.1.29
   [PR0101] Isopentenyl_diphosphate + [PR010301] trans_trans-Farnesyl_diphosphate + 8.08611 prot_G00947 => Diphosphate, Pyrophosphate + Geranylgeranyl_diphosphate  (chloroplast)
   Genes: ATAre_1_3G37900
   Rhea 17653, 17654; KEGG R02061; MetaNetX MNXR198305

12. geranylgeranyl_pyrophosphate_synthetase_d0 (reversible) (GPPS_h_REV_EXP_5), EC 2.5.1.29
   Diphosphate, Pyrophosphate + Geranylgeranyl_diphosphate + 8.08611 prot_G00947 => [PR0101] Isopentenyl_diphosphate + [PR010301] trans_trans-Farnesyl_diphosphate  (chloroplast)
   Genes: ATAre_1_3G37900
   Rhea 17653, 17654; KEGG R02061; MetaNetX MNXR198305

13. geranylgeranyl pyrophosphate synthetase d0 (GPPS_h_EXP_6), EC 2.5.1.29
   [PR0101] Isopentenyl_diphosphate + [PR010301] trans_trans-Farnesyl_diphosphate + 8.44217 prot_G01095 => Diphosphate, Pyrophosphate + Geranylgeranyl_diphosphate  (chloroplast)
   Genes: ATAre_1_4G43370
   Rhea 17653, 17654; KEGG R02061; MetaNetX MNXR198305

14. geranylgeranyl_pyrophosphate_synthetase_d0 (reversible) (GPPS_h_REV_EXP_6), EC 2.5.1.29
   Diphosphate, Pyrophosphate + Geranylgeranyl_diphosphate + 8.44217 prot_G01095 => [PR0101] Isopentenyl_diphosphate + [PR010301] trans_trans-Farnesyl_diphosphate  (chloroplast)
   Genes: ATAre_1_4G43370
   Rhea 17653, 17654; KEGG R02061; MetaNetX MNXR198305

15. geranylgeranyl pyrophosphate synthetase d0 (GPPS_h_EXP_7), EC 2.5.1.29
   [PR0101] Isopentenyl_diphosphate + [PR010301] trans_trans-Farnesyl_diphosphate + 11.6275 prot_Q76FS5 => Diphosphate, Pyrophosphate + Geranylgeranyl_diphosphate  (chloroplast)
   Genes: At1g17050
   Rhea 17653, 17654; KEGG R02061; MetaNetX MNXR198305

16. geranylgeranyl_pyrophosphate_synthetase_d0 (reversible) (GPPS_h_REV_EXP_7), EC 2.5.1.29
   Diphosphate, Pyrophosphate + Geranylgeranyl_diphosphate + 11.6275 prot_Q76FS5 => [PR0101] Isopentenyl_diphosphate + [PR010301] trans_trans-Farnesyl_diphosphate  (chloroplast)
   Genes: At1g17050
   Rhea 17653, 17654; KEGG R02061; MetaNetX MNXR198305

17. geranylgeranyl pyrophosphate synthetase d0 (GPPS_h_EXP_8), EC 2.5.1.29
   [PR0101] Isopentenyl_diphosphate + [PR010301] trans_trans-Farnesyl_diphosphate + 11.2293 prot_Q8S948 => Diphosphate, Pyrophosphate + Geranylgeranyl_diphosphate  (chloroplast)
   Genes: At1g78510
   Rhea 17653, 17654; KEGG R02061; MetaNetX MNXR198305

18. geranylgeranyl_pyrophosphate_synthetase_d0 (reversible) (GPPS_h_REV_EXP_8), EC 2.5.1.29
   Diphosphate, Pyrophosphate + Geranylgeranyl_diphosphate + 11.2293 prot_Q8S948 => [PR0101] Isopentenyl_diphosphate + [PR010301] trans_trans-Farnesyl_diphosphate  (chloroplast)
   Genes: At1g78510
   Rhea 17653, 17654; KEGG R02061; MetaNetX MNXR198305

19. geranylgeranyl pyrophosphate synthetase d0 (GPPS_h_EXP_9), EC 2.5.1.29
   [PR0101] Isopentenyl_diphosphate + [PR010301] trans_trans-Farnesyl_diphosphate + 7.83232 prot_G00511 + 7.40884 prot_G01153 => Diphosphate, Pyrophosphate + Geranylgeranyl_diphosphate  (chloroplast)
   Genes: ATAre_1_2G18240 and ATAre_1_4G45000
   Rhea 17653, 17654; KEGG R02061; MetaNetX MNXR198305

20. geranylgeranyl_pyrophosphate_synthetase_d0 (reversible) (GPPS_h_REV_EXP_9), EC 2.5.1.29
   Diphosphate, Pyrophosphate + Geranylgeranyl_diphosphate + 7.83232 prot_G00511 + 7.40884 prot_G01153 => [PR0101] Isopentenyl_diphosphate + [PR010301] trans_trans-Farnesyl_diphosphate  (chloroplast)
   Genes: ATAre_1_2G18240 and ATAre_1_4G45000
   Rhea 17653, 17654; KEGG R02061; MetaNetX MNXR198305

Genes: ATAre_1_2G18240, ATAre_1_4G43370, ATAre_1_4G45000, ATAre_1_3G23470, ATAre_1_3G23500, ATAre_1_3G23520, ATAre_1_3G37900, At1g17050, At1g78510